Fatty acid oxidation in Haemophilus influenzae R2866
Subsystem of AGORA2 Haemophilus influenzae R2866, a genome-scale metabolic model of Haemophilus influenzae R2866, version 2.01. It holds 3 reactions and 3 genes.
Reactions are grouped by the subsystem they have in other AGORA2 strains.

- Acetyl-CoA + Butanoyl-CoA ⇌ 3-Oxohexanoyl-CoA + Coenzyme A in the cytoplasm. acetyl-CoA C-acyltransferase (butanoyl-CoA) (r) (EC 2.3.1.16), encoded by R2866_RS08135.
- acyl carrier protein + Acetyl-CoA ⇌ Acetyl-ACP + Coenzyme A in the cytoplasm. Acetyl Coenzyme A Acp Transacylase (EC 2.3.1.38), encoded by R2866_RS02150 and unknown gene.
- acyl carrier protein + Malonyl-CoA ⇌ Coenzyme A + Malonyl-[acyl-carrier protein] in the cytoplasm. Malonyl Coenzyme A-Acp Transacylase (EC 2.3.1.85), encoded by R2866_RS02160.

Genes: R2866_RS08135, R2866_RS02150, R2866_RS02160